A KEGG organism pathway
Organism: Bacillus subtilis subsp. subtilis AG1839 (Prokaryotes > Bacteria > Bacilli > Bacillus)
Projected from a reference pathway through KEGG orthologs, so not all of it need apply to this organism.

[Reaction sequence 1 (genes listed for only part of it)]
1) Pyruvate => (R)-2-Methylmalate. Reaction R07399. No gene is listed for this step.
2) (R)-2-Methylmalate <=> 2-Methylmaleate. (R)-2-Methylmalate <=> 2-Methylmaleate + H2O (R03896, EC 4.2.1.35). Catalysed by 3-isopropylmalate/(R)-2-methylmalate dehydratase large subunit: leuC (BSUB_03013); 3-isopropylmalate/(R)-2-methylmalate dehydratase small subunit: leuD (BSUB_03012).
3) 2-Methylmaleate <=> D-erythro-3-Methylmalate. 2-Methylmaleate + H2O <=> D-erythro-3-Methylmalate (R03898, EC 4.2.1.35). Catalysed by 3-isopropylmalate/(R)-2-methylmalate dehydratase large subunit: leuC; 3-isopropylmalate/(R)-2-methylmalate dehydratase small subunit: leuD.
4) D-erythro-3-Methylmalate <=> 2-Oxobutanoate. 2-Oxobutanoate + CO2 + NADH + H+ <=> D-erythro-3-Methylmalate + NAD+ (R00994, EC 1.1.1.85). Catalysed by 3-isopropylmalate dehydrogenase: leuB (BSUB_03014).

[Further reactions]
- Pyruvate => (S)-2-Acetolactate. (S)-2-Acetolactate + CO2 <=> 2 Pyruvate (R00226, EC 2.2.1.6). Catalysed by acetolactate synthase I/II/III large subunit: ilvB (BSUB_03018), alsS (BSUB_03834); acetolactate synthase I/III small subunit: ilvH (BSUB_03017).
- (S)-2-Acetolactate => (R)-Acetoin. (S)-2-Acetolactate <=> (R)-Acetoin + CO2 (R02948, EC 4.1.1.5). Catalysed by acetolactate decarboxylase: alsD (BSUB_03833).
- Itaconate <=> Itaconyl-CoA. ATP + Itaconate + CoA <=> ADP + Orthophosphate + Itaconyl-CoA (R02404, EC 6.2.1.5). Catalysed by succinyl-CoA synthetase alpha subunit: sucD (BSUB_01741); succinyl-CoA synthetase beta subunit: sucC (BSUB_01740).

This pathway is C5-Branched dibasic acid metabolism - Bacillus subtilis subsp. subtilis AG1839.
KEGG pathway bsut00660
Class: Metabolism > Carbohydrate metabolism
